Biosynthesis of secondary metabolites - Bifidobacterium scardovii (part 1 of 2)
KEGG pathway bsca01110
Organism: Bifidobacterium scardovii (Prokaryotes > Bacteria > Actinomycetota > Bifidobacterium)
Projected from a reference pathway through KEGG orthologs, so not all of it need apply to this organism.
Class: Pathway map

Valine/isoleucine biosynthesis, pyruvate => valine / 2-oxobutanoate => isoleucine (module M00019, complete in this genome):
(1) Pyruvate <=> (S)-2-Acetolactate. (S)-2-Acetolactate + CO2 <=> 2 Pyruvate (R00226, EC 2.2.1.6). Catalysed by acetolactate synthase I/II/III large subunit: BBSC_2167, BBSC_2287; acetolactate synthase I/III small subunit: BBSC_2168.
(2) (S)-2-Acetolactate <=> 3-Hydroxy-3-methyl-2-oxobutanoic acid (R05071, EC 1.1.1.86). Catalysed by ketol-acid reductoisomerase: BBSC_0144, BBSC_0146.
(3) 3-Hydroxy-3-methyl-2-oxobutanoic acid <=> (R)-2,3-Dihydroxy-3-methylbutanoate. (R)-2,3-Dihydroxy-3-methylbutanoate + NADP+ <=> 3-Hydroxy-3-methyl-2-oxobutanoic acid + NADPH + H+ (R04440, EC 1.1.1.86). Catalysed by ketol-acid reductoisomerase: BBSC_0144, BBSC_0146.
  Alternative to steps 2-3: (S)-2-Acetolactate => (R)-2,3-Dihydroxy-3-methylbutanoate. (R)-2,3-Dihydroxy-3-methylbutanoate + NADP+ <=> (S)-2-Acetolactate + NADPH + H+ (R04439, EC 1.1.1.86). Catalysed by ketol-acid reductoisomerase: BBSC_0144, BBSC_0146.
(4) (R)-2,3-Dihydroxy-3-methylbutanoate <=> 3-Methyl-2-oxobutanoic acid. (R)-2,3-Dihydroxy-3-methylbutanoate <=> 3-Methyl-2-oxobutanoic acid + H2O (R04441, EC 4.2.1.9). Catalysed by dihydroxy-acid dehydratase: BBSC_0819.
(5) 3-Methyl-2-oxobutanoic acid <=> L-Valine. L-Valine + 2-Oxoglutarate <=> 3-Methyl-2-oxobutanoic acid + L-Glutamate (R01214, EC 2.6.1.42). Catalysed by branched-chain amino acid aminotransferase: BBSC_1227.
(6) New starting compound: 2-Oxobutanoate <=> (S)-2-Aceto-2-hydroxybutanoate. Pyruvate + 2-Oxobutanoate <=> (S)-2-Aceto-2-hydroxybutanoate + CO2 (R08648, EC 2.2.1.6). Catalysed by acetolactate synthase I/II/III large subunit: BBSC_2167, BBSC_2287; acetolactate synthase I/III small subunit: BBSC_2168.
(7) (S)-2-Aceto-2-hydroxybutanoate <=> (R)-3-Hydroxy-3-methyl-2-oxopentanoate (R05069, EC 1.1.1.86). Catalysed by ketol-acid reductoisomerase: BBSC_0144, BBSC_0146.
(8) (R)-3-Hydroxy-3-methyl-2-oxopentanoate <=> (R)-2,3-Dihydroxy-3-methylpentanoate. (R)-2,3-Dihydroxy-3-methylpentanoate + NADP+ <=> (R)-3-Hydroxy-3-methyl-2-oxopentanoate + NADPH + H+ (R05068, EC 1.1.1.86). Catalysed by ketol-acid reductoisomerase: BBSC_0144, BBSC_0146.
(9) (R)-2,3-Dihydroxy-3-methylpentanoate <=> (S)-3-Methyl-2-oxopentanoic acid. (R)-2,3-Dihydroxy-3-methylpentanoate <=> (S)-3-Methyl-2-oxopentanoic acid + H2O (R05070, EC 4.2.1.9). Catalysed by dihydroxy-acid dehydratase: BBSC_0819.
(10) (S)-3-Methyl-2-oxopentanoic acid <=> L-Isoleucine. L-Isoleucine + 2-Oxoglutarate <=> (S)-3-Methyl-2-oxopentanoic acid + L-Glutamate (R02199, EC 2.6.1.42). Catalysed by branched-chain amino acid aminotransferase: BBSC_1227.

Threonine biosynthesis, aspartate => homoserine => threonine (module M00018, complete in this genome):
(1) L-Aspartate <=> 4-Phospho-L-aspartate. ATP + L-Aspartate <=> ADP + 4-Phospho-L-aspartate (R00480, EC 2.7.2.4). Catalysed by aspartate kinase: BBSC_2328.
(2) 4-Phospho-L-aspartate <=> L-Aspartate 4-semialdehyde. L-Aspartate 4-semialdehyde + Orthophosphate + NADP+ <=> 4-Phospho-L-aspartate + NADPH + H+ (R02291, EC 1.2.1.11). Catalysed by aspartate-semialdehyde dehydrogenase: BBSC_2326.
(3) L-Aspartate 4-semialdehyde <=> L-Homoserine. L-Homoserine + NAD+ <=> L-Aspartate 4-semialdehyde + NADH + H+ (R01773, EC 1.1.1.3). Catalysed by homoserine dehydrogenase: BBSC_0344. Alternatively: L-Homoserine + NADP+ <=> L-Aspartate 4-semialdehyde + NADPH + H+ (R01775, EC 1.1.1.3). Catalysed by homoserine dehydrogenase: BBSC_0344.
(4) L-Homoserine <=> O-Phospho-L-homoserine. ATP + L-Homoserine <=> ADP + O-Phospho-L-homoserine (R01771, EC 2.7.1.39). Catalysed by homoserine kinase: BBSC_0345; homoserine kinase type II: BBSC_0607.
(5) O-Phospho-L-homoserine <=> L-Threonine. O-Phospho-L-homoserine + H2O <=> L-Threonine + Orthophosphate (R01466, EC 4.2.3.1). Catalysed by threonine synthase: BBSC_1673.

Leucine biosynthesis, 2-oxoisovalerate => 2-oxoisocaproate (module M00432, complete in this genome):
(1) 3-Methyl-2-oxobutanoic acid + Acetyl-CoA <=> alpha-Isopropylmalate. alpha-Isopropylmalate + CoA <=> Acetyl-CoA + 3-Methyl-2-oxobutanoic acid + H2O (R01213, EC 2.3.3.13). Catalysed by 2-isopropylmalate synthase: BBSC_2312.
(2) alpha-Isopropylmalate <=> (2R,3S)-3-Isopropylmalate. alpha-Isopropylmalate <=> 2-Isopropylmaleate + H2O (R03968, EC 4.2.1.33). Catalysed by 3-isopropylmalate/(R)-2-methylmalate dehydratase large subunit: BBSC_2229; 3-isopropylmalate/(R)-2-methylmalate dehydratase small subunit: BBSC_2228. Then: (2R,3S)-3-Isopropylmalate <=> 2-Isopropylmaleate + H2O (R04001, EC 4.2.1.33). Catalysed by 3-isopropylmalate/(R)-2-methylmalate dehydratase large subunit: BBSC_2229; 3-isopropylmalate/(R)-2-methylmalate dehydratase small subunit: BBSC_2228.
(3) (2R,3S)-3-Isopropylmalate => 4-Methyl-2-oxopentanoate. (2R,3S)-3-Isopropylmalate + NAD+ <=> (2S)-2-Isopropyl-3-oxosuccinate + NADH + H+ (R04426, EC 1.1.1.85). Catalysed by 3-isopropylmalate dehydrogenase: BBSC_2082. Then: 4-Methyl-2-oxopentanoate + CO2 <=> (2S)-2-Isopropyl-3-oxosuccinate (R01652). Non-enzymatic.

dTDP-L-Rha biosynthesis, Glc-1P => dTDP-L-Rha (module M00793, complete in this genome):
(1) D-Glucose 1-phosphate <=> dTDP-glucose. dTTP + D-Glucose 1-phosphate <=> Diphosphate + dTDP-glucose (R02328, EC 2.7.7.24). Catalysed by glucose-1-phosphate thymidylyltransferase: BBSC_2391.
(2) dTDP-glucose <=> dTDP-4-oxo-6-deoxy-D-glucose. dTDP-glucose <=> dTDP-4-oxo-6-deoxy-D-glucose + H2O (R06513, EC 4.2.1.46). Catalysed by dTDP-glucose 4,6-dehydratase: BBSC_2104, BBSC_2389.
(3) dTDP-4-oxo-6-deoxy-D-glucose <=> dTDP-4-dehydro-beta-L-rhamnose (R06514, EC 5.1.3.13). Catalysed by dTDP-4-dehydrorhamnose 3,5-epimerase/reductase: BBSC_2390.
(4) dTDP-4-dehydro-beta-L-rhamnose <=> dTDP-L-rhamnose. dTDP-L-rhamnose + NADP+ <=> dTDP-4-dehydro-beta-L-rhamnose + NADPH + H+ (R02777, EC 1.1.1.133). Catalysed by dTDP-4-dehydrorhamnose 3,5-epimerase/reductase: BBSC_2390.

Histidine biosynthesis, PRPP => histidine (module M00026, partly present):
(1) 5-Phospho-alpha-D-ribose 1-diphosphate <=> 1-(5-Phospho-D-ribosyl)-ATP. 1-(5-Phospho-D-ribosyl)-ATP + Diphosphate <=> ATP + 5-Phospho-alpha-D-ribose 1-diphosphate (R01071, EC 2.4.2.17). Catalysed by ATP phosphoribosyltransferase: BBSC_1329.
(2) 1-(5-Phospho-D-ribosyl)-ATP <=> Phosphoribosyl-AMP. 1-(5-Phospho-D-ribosyl)-ATP + H2O <=> Phosphoribosyl-AMP + Diphosphate (R04035, EC 3.6.1.31). Catalysed by phosphoribosyl-ATP pyrophosphohydrolase: BBSC_1330.
(3) Phosphoribosyl-AMP <=> 5-(5-Phospho-D-ribosylaminoformimino)-1-(5-phosphoribosyl)-imidazole-4-carboxamide. Phosphoribosyl-AMP + H2O <=> 5-(5-Phospho-D-ribosylaminoformimino)-1-(5-phosphoribosyl)-imidazole-4-carboxamide (R04037, EC 3.5.4.19). Catalysed by phosphoribosyl-AMP cyclohydrolase: BBSC_1338.
(4) 5-(5-Phospho-D-ribosylaminoformimino)-1-(5-phosphoribosyl)-imidazole-4-carboxamide <=> N-(5'-Phospho-D-1'-ribulosylformimino)-5-amino-1-(5''-phospho-D-ribosyl)-4-imidazolecarboxamide (R04640, EC 5.3.1.16). Catalysed by phosphoribosyl isomerase A: BBSC_1855.
(5) N-(5'-Phospho-D-1'-ribulosylformimino)-5-amino-1-(5''-phospho-D-ribosyl)-4-imidazolecarboxamide <=> D-erythro-1-(Imidazol-4-yl)glycerol 3-phosphate. N-(5'-Phospho-D-1'-ribulosylformimino)-5-amino-1-(5''-phospho-D-ribosyl)-4-imidazolecarboxamide + L-Glutamine <=> D-erythro-1-(Imidazol-4-yl)glycerol 3-phosphate + 1-(5'-Phosphoribosyl)-5-amino-4-imidazolecarboxamide + L-Glutamate (R04558, EC 4.3.2.10). Catalysed by imidazole glycerol-phosphate synthase subunit HisF: BBSC_1339; imidazole glycerol-phosphate synthase subunit HisH: BBSC_1856.
(6) D-erythro-1-(Imidazol-4-yl)glycerol 3-phosphate <=> 3-(Imidazol-4-yl)-2-oxopropyl phosphate. D-erythro-1-(Imidazol-4-yl)glycerol 3-phosphate <=> 3-(Imidazol-4-yl)-2-oxopropyl phosphate + H2O (R03457, EC 4.2.1.19). Catalysed by imidazoleglycerol-phosphate dehydratase: BBSC_1858.
(7) 3-(Imidazol-4-yl)-2-oxopropyl phosphate <=> L-Histidinol phosphate. L-Histidinol phosphate + 2-Oxoglutarate <=> 3-(Imidazol-4-yl)-2-oxopropyl phosphate + L-Glutamate (R03243, EC 2.6.1.9). Catalysed by histidinol-phosphate aminotransferase: BBSC_1859, BBSC_1914, BBSC_2286.
(8) L-Histidinol phosphate <=> L-Histidinol. Reaction R03013. No gene is listed for this step.
(9) L-Histidinol <=> L-Histidinal. L-Histidinol + NAD+ <=> L-Histidinal + NADH + H+ (R03012, EC 1.1.1.23). Catalysed by histidinol dehydrogenase: BBSC_1860.
(10) L-Histidinal <=> L-Histidine. L-Histidinal + H2O + NAD+ <=> L-Histidine + NADH + H+ (R01163, EC 1.1.1.23). Catalysed by histidinol dehydrogenase: BBSC_1860.

C5 isoprenoid biosynthesis, non-mevalonate pathway (module M00096, partly present):
(1) D-Glyceraldehyde 3-phosphate + Pyruvate <=> 1-Deoxy-D-xylulose 5-phosphate. Pyruvate + D-Glyceraldehyde 3-phosphate <=> 1-Deoxy-D-xylulose 5-phosphate + CO2 (R05636, EC 2.2.1.7). Catalysed by 1-deoxy-D-xylulose-5-phosphate synthase: BBSC_0743.
(2) 1-Deoxy-D-xylulose 5-phosphate <=> 2-C-Methyl-D-erythritol 4-phosphate. 2-C-Methyl-D-erythritol 4-phosphate + NADP+ <=> 1-Deoxy-D-xylulose 5-phosphate + NADPH + H+ (R05688, EC 1.1.1.267). Catalysed by 1-deoxy-D-xylulose-5-phosphate reductoisomerase: BBSC_1919.
(3) 2-C-Methyl-D-erythritol 4-phosphate <=> 4-(Cytidine 5'-diphospho)-2-C-methyl-D-erythritol. 2-C-Methyl-D-erythritol 4-phosphate + CTP <=> 4-(Cytidine 5'-diphospho)-2-C-methyl-D-erythritol + Diphosphate (R05633, EC 2.7.7.60). Catalysed by 2-C-methyl-D-erythritol 4-phosphate cytidylyltransferase: BBSC_0451.
(4) 4-(Cytidine 5'-diphospho)-2-C-methyl-D-erythritol <=> 2-Phospho-4-(cytidine 5'-diphospho)-2-C-methyl-D-erythritol. 4-(Cytidine 5'-diphospho)-2-C-methyl-D-erythritol + ATP <=> 2-Phospho-4-(cytidine 5'-diphospho)-2-C-methyl-D-erythritol + ADP (R05634, EC 2.7.1.148). Catalysed by 4-diphosphocytidyl-2-C-methyl-D-erythritol kinase: BBSC_2558.
(5) 2-Phospho-4-(cytidine 5'-diphospho)-2-C-methyl-D-erythritol <=> 2-C-Methyl-D-erythritol 2,4-cyclodiphosphate. 2-Phospho-4-(cytidine 5'-diphospho)-2-C-methyl-D-erythritol <=> 2-C-Methyl-D-erythritol 2,4-cyclodiphosphate + CMP (R05637, EC 4.6.1.12). Catalysed by 2-C-methyl-D-erythritol 2,4-cyclodiphosphate synthase: BBSC_1409.
(6) 2-C-Methyl-D-erythritol 2,4-cyclodiphosphate <=> 1-Hydroxy-2-methyl-2-butenyl 4-diphosphate. 2-C-Methyl-D-erythritol 2,4-cyclodiphosphate + 2 Reduced ferredoxin <=> 1-Hydroxy-2-methyl-2-butenyl 4-diphosphate + H2O + 2 Oxidized ferredoxin (R08689, EC 1.17.7.1). Catalysed by (E)-4-hydroxy-3-methylbut-2-enyl-diphosphate synthase: BBSC_1918. Alternatively: 1-Hydroxy-2-methyl-2-butenyl 4-diphosphate + H2O + Oxidized flavodoxin <=> 2-C-Methyl-D-erythritol 2,4-cyclodiphosphate + Reduced flavodoxin (R10859, EC 1.17.7.3). Catalysed by (E)-4-hydroxy-3-methylbut-2-enyl-diphosphate synthase: BBSC_1918.
(7) 1-Hydroxy-2-methyl-2-butenyl 4-diphosphate <=> Isopentenyl diphosphate. 1-Hydroxy-2-methyl-2-butenyl 4-diphosphate + 2 Reduced ferredoxin + 2 H+ <=> Isopentenyl diphosphate + 2 Oxidized ferredoxin + H2O (R05884, EC 1.17.7.4). Catalysed by 4-hydroxy-3-methylbut-2-en-1-yl diphosphate reductase: BBSC_1760.
(8) Isopentenyl diphosphate <=> Dimethylallyl diphosphate. Reaction R01123. No gene is listed for this step.

Lysine biosynthesis, DAP aminotransferase pathway, aspartate => lysine (module M00527, partly present):
(1) L-Aspartate <=> 4-Phospho-L-aspartate. Reaction R00480 (BBSC_2328), as in step 1 of module M00018.
(2) 4-Phospho-L-aspartate <=> L-Aspartate 4-semialdehyde. Reaction R02291 (BBSC_2326), as in step 2 of module M00018.
(3) L-Aspartate 4-semialdehyde <=> (2S,4S)-4-Hydroxy-2,3,4,5-tetrahydrodipicolinate. L-Aspartate 4-semialdehyde + Pyruvate <=> (2S,4S)-4-Hydroxy-2,3,4,5-tetrahydrodipicolinate + H2O (R10147, EC 4.3.3.7). Catalysed by 4-hydroxy-tetrahydrodipicolinate synthase: BBSC_2049, BBSC_2317.
(4) (2S,4S)-4-Hydroxy-2,3,4,5-tetrahydrodipicolinate <=> 2,3,4,5-Tetrahydrodipicolinate. 2,3,4,5-Tetrahydrodipicolinate + NAD+ + H2O <=> (2S,4S)-4-Hydroxy-2,3,4,5-tetrahydrodipicolinate + NADH + H+ (R04198, EC 1.17.1.8). Catalysed by 4-hydroxy-tetrahydrodipicolinate reductase: BBSC_2050. Alternatively: 2,3,4,5-Tetrahydrodipicolinate + NADP+ + H2O <=> (2S,4S)-4-Hydroxy-2,3,4,5-tetrahydrodipicolinate + NADPH + H+ (R04199, EC 1.17.1.8). Catalysed by 4-hydroxy-tetrahydrodipicolinate reductase: BBSC_2050.
(5) 2,3,4,5-Tetrahydrodipicolinate <=> LL-2,6-Diaminoheptanedioate. Reaction R07613. No gene is listed for this step.
(6) LL-2,6-Diaminoheptanedioate <=> meso-2,6-Diaminoheptanedioate (R02735, EC 5.1.1.7). Catalysed by diaminopimelate epimerase: BBSC_0957.
(7) meso-2,6-Diaminoheptanedioate <=> L-Lysine. meso-2,6-Diaminoheptanedioate <=> L-Lysine + CO2 (R00451, EC 4.1.1.20). Catalysed by diaminopimelate decarboxylase: BBSC_0341.

Shikimate pathway, phosphoenolpyruvate + erythrose-4P => chorismate (module M00022, partly present):
(1) Phosphoenolpyruvate + D-Erythrose 4-phosphate <=> 2-Dehydro-3-deoxy-D-arabino-heptonate 7-phosphate. Phosphoenolpyruvate + D-Erythrose 4-phosphate + H2O <=> 2-Dehydro-3-deoxy-D-arabino-heptonate 7-phosphate + Orthophosphate (R01826, EC 2.5.1.54). Catalysed by 3-deoxy-7-phosphoheptulonate synthase: BBSC_0460, BBSC_0461.
(2) 2-Dehydro-3-deoxy-D-arabino-heptonate 7-phosphate <=> 3-Dehydroquinate. 2-Dehydro-3-deoxy-D-arabino-heptonate 7-phosphate <=> 3-Dehydroquinate + Orthophosphate (R03083, EC 4.2.3.4). Catalysed by shikimate kinase / 3-dehydroquinate synthase: BBSC_1196.
(3) 3-Dehydroquinate <=> 3-Dehydroshikimate. 3-Dehydroquinate <=> 3-Dehydroshikimate + H2O (R03084, EC 4.2.1.10). Catalysed by 3-dehydroquinate dehydratase II: BBSC_1197.
(4) 3-Dehydroshikimate <=> Shikimate. Reaction R02413. No gene is listed for this step.
(5) Shikimate <=> Shikimate 3-phosphate. ATP + Shikimate <=> ADP + Shikimate 3-phosphate (R02412, EC 2.7.1.71). Catalysed by shikimate kinase / 3-dehydroquinate synthase: BBSC_1196.
(6) Shikimate 3-phosphate <=> 5-O-(1-Carboxyvinyl)-3-phosphoshikimate. Phosphoenolpyruvate + Shikimate 3-phosphate <=> Orthophosphate + 5-O-(1-Carboxyvinyl)-3-phosphoshikimate (R03460, EC 2.5.1.19). Catalysed by 3-phosphoshikimate 1-carboxyvinyltransferase: BBSC_1152.
(7) 5-O-(1-Carboxyvinyl)-3-phosphoshikimate <=> Chorismate. 5-O-(1-Carboxyvinyl)-3-phosphoshikimate <=> Chorismate + Orthophosphate (R01714, EC 4.2.3.5). Catalysed by chorismate synthase: BBSC_1195.

Ornithine-ammonia cycle (module M00978, partly present):
(1) Ammonia <=> L-Glutamine. ATP + L-Glutamate + Ammonia <=> ADP + Orthophosphate + L-Glutamine (R00253, EC 6.3.1.2). Catalysed by glutamine synthetase: BBSC_1072, BBSC_1852.
(2) L-Glutamine <=> Carbamoyl phosphate. 2 ATP + L-Glutamine + HCO3- + H2O <=> 2 ADP + Orthophosphate + L-Glutamate + Carbamoyl phosphate (R00575, EC 6.3.5.5). Catalysed by carbamoyl-phosphate synthase large subunit: BBSC_0817; carbamoyl-phosphate synthase small subunit: BBSC_0816.
(3) Carbamoyl phosphate <=> L-Citrulline. Carbamoyl phosphate + L-Ornithine <=> Orthophosphate + L-Citrulline (R01398, EC 2.1.3.3). Catalysed by ornithine carbamoyltransferase: BBSC_1090.
(4) L-Citrulline <=> N-(L-Arginino)succinate. ATP + L-Citrulline + L-Aspartate <=> AMP + Diphosphate + N-(L-Arginino)succinate (R01954, EC 6.3.4.5). Catalysed by argininosuccinate synthase: BBSC_1092.
(5) N-(L-Arginino)succinate <=> L-Arginine. N-(L-Arginino)succinate <=> Fumarate + L-Arginine (R01086, EC 4.3.2.1). Catalysed by argininosuccinate lyase: BBSC_1095.
(6) L-Arginine <=> CO2 + Ammonia. Reaction R13308. No gene is listed for this step.

Phenylalanine biosynthesis, chorismate => phenylpyruvate => phenylalanine (module M00024, partly present):
(1) Chorismate <=> Prephenate (R01715, EC 5.4.99.5). Catalysed by chorismate mutase: BBSC_0297; chorismate mutase / prephenate dehydratase: BBSC_1742.
(2) Prephenate <=> Phenylpyruvate. Prephenate <=> Phenylpyruvate + H2O + CO2 (R01373, EC 4.2.1.51). Catalysed by chorismate mutase / prephenate dehydratase: BBSC_1742.
(3) Phenylpyruvate <=> L-Phenylalanine. L-Phenylalanine + 2-Oxoglutarate <=> Phenylpyruvate + L-Glutamate (R00694, EC 2.6.1.1, 2.6.1.9). Catalysed by aspartate aminotransferase: BBSC_0368; histidinol-phosphate aminotransferase: BBSC_1859, BBSC_1914, BBSC_2286; aspartate aminotransferase: BBSC_2196.

C10-C20 isoprenoid biosynthesis, bacteria (module M00364, partly present):
(1) Dimethylallyl diphosphate + Isopentenyl diphosphate <=> Geranyl diphosphate. Dimethylallyl diphosphate + Isopentenyl diphosphate <=> Diphosphate + Geranyl diphosphate (R01658, EC 2.5.1.1). Catalysed by geranylgeranyl diphosphate synthase, type I: BBSC_1686.
(2) Geranyl diphosphate + Isopentenyl diphosphate <=> trans,trans-Farnesyl diphosphate. Geranyl diphosphate + Isopentenyl diphosphate <=> Diphosphate + trans,trans-Farnesyl diphosphate (R02003, EC 2.5.1.10). Catalysed by geranylgeranyl diphosphate synthase, type I: BBSC_1686.
(3) trans,trans-Farnesyl diphosphate + Isopentenyl diphosphate <=> Geranylgeranyl diphosphate. trans,trans-Farnesyl diphosphate + Isopentenyl diphosphate <=> Diphosphate + Geranylgeranyl diphosphate (R02061, EC 2.5.1.29). Catalysed by geranylgeranyl diphosphate synthase, type I: BBSC_1686.

Trehalose biosynthesis, D-glucose-1P => trehalose (module M00565, partly present):
(1) D-Glucose 1-phosphate <=> ADP-glucose. ATP + D-Glucose 1-phosphate <=> Diphosphate + ADP-glucose (R00948, EC 2.7.7.27). Catalysed by glucose-1-phosphate adenylyltransferase: BBSC_1213.
(2) ADP-glucose <=> Amylose. Reaction R02421. No gene is listed for this step.
(3) Amylose <=> Starch (R02110, EC 2.4.1.18). Catalysed by 1,4-alpha-glucan branching enzyme: BBSC_1411.
(4) Starch <=> Maltodextrin. Starch + n H2O <=> (n+1) Maltodextrin (R11261, EC 3.2.1.68). Catalysed by isoamylase: BBSC_0499, BBSC_1394.
(5) Maltodextrin <=> 1-alpha-D-[(1->4)-alpha-D-Glucosyl](n-1)-alpha-D-glucopyranoside. Reaction R01824. No gene is listed for this step.
(6) 1-alpha-D-[(1->4)-alpha-D-Glucosyl](n-1)-alpha-D-glucopyranoside <=> alpha,alpha-Trehalose. Reaction R11256. No gene is listed for this step.

Further reactions:
  Isochorismate <=> 2-Succinyl-5-enolpyruvyl-6-hydroxy-3-cyclohexene-1-carboxylate. Isochorismate + 2-Oxoglutarate <=> 2-Succinyl-5-enolpyruvyl-6-hydroxy-3-cyclohexene-1-carboxylate + CO2 (R08165, EC 2.2.1.9). Catalysed by 2-succinyl-5-enolpyruvyl-6-hydroxy-3-cyclohexene-1-carboxylate synthase: BBSC_2111.
  L-Glutamate <=> L-Glutamyl-tRNA(Glu). tRNA(Glu) + L-Glutamate + ATP <=> L-Glutamyl-tRNA(Glu) + Diphosphate + AMP (R05578, EC 6.1.1.17). Catalysed by glutamyl-tRNA synthetase: BBSC_2236.
  2-Phosphoglycolate <=> Glycolate. 2-Phosphoglycolate + H2O <=> Glycolate + Orthophosphate (R01334, EC 3.1.3.18). Catalysed by phosphoglycolate phosphatase: BBSC_1306.
  Glycine <=> Ammonia. Glycine + Tetrahydrofolate + NAD+ <=> 5,10-Methylenetetrahydrofolate + Ammonia + CO2 + NADH + H+ (R01221, EC 1.4.1.27). Catalysed by dihydrolipoyl dehydrogenase: BBSC_1074; glycine cleavage system H protein: BBSC_2085.
  Riboflavin <=> FMN. ATP + Riboflavin <=> ADP + FMN (R00549, EC 2.7.1.26). Catalysed by riboflavin kinase / FMN adenylyltransferase: BBSC_0556.
  FMN <=> FAD. ATP + FMN <=> Diphosphate + FAD (R00161, EC 2.7.7.2). Catalysed by riboflavin kinase / FMN adenylyltransferase: BBSC_0556.
  1,4-Dihydroxy-2-naphthoate + all-trans-Polyprenyl diphosphate <=> Demethylmenaquinol. all-trans-Polyprenyl diphosphate + 1,4-Dihydroxy-2-naphthoate <=> Demethylmenaquinol + Diphosphate + CO2 (R10757, EC 2.5.1.74). Catalysed by 1,4-dihydroxy-2-naphthoate polyprenyltransferase: BBSC_0591.
  Isopenicillin N <=> Penicillin N (R04147, EC 5.1.1.17). Catalysed by isopenicillin-N epimerase: BBSC_0334, BBSC_0361.
  Indoleglycerol phosphate <=> Indole. Indoleglycerol phosphate <=> Indole + D-Glyceraldehyde 3-phosphate (R02340, EC 4.2.1.20). Catalysed by tryptophan synthase alpha chain: BBSC_1333; tryptophan synthase beta chain: BBSC_1334.
  L-Methionine <=> S-Adenosyl-L-methionine. Orthophosphate + Diphosphate + S-Adenosyl-L-methionine <=> ATP + L-Methionine + H2O (R00177, EC 2.5.1.6). Catalysed by S-adenosylmethionine synthetase: BBSC_0964.
  Acetyl-CoA + Oxaloacetate <=> Citrate. Citrate + CoA <=> Acetyl-CoA + H2O + Oxaloacetate (R00351, EC 2.3.3.1). Catalysed by citrate synthase: BBSC_0669.
  Citrate <=> cis-Aconitate. Citrate <=> cis-Aconitate + H2O (R01325, EC 4.2.1.3). Catalysed by aconitate hydratase: BBSC_1727.
  cis-Aconitate <=> Isocitrate. Isocitrate <=> cis-Aconitate + H2O (R01900, EC 4.2.1.3). Catalysed by aconitate hydratase: BBSC_1727.
  Chorismate <=> Anthranilate. Chorismate + Ammonia <=> Anthranilate + Pyruvate + H2O (R00985, EC 4.1.3.27). Catalysed by anthranilate synthase component I: BBSC_1337.
  Chorismate <=> Anthranilate. Chorismate + L-Glutamine <=> Anthranilate + Pyruvate + L-Glutamate (R00986, EC 4.1.3.27). Catalysed by anthranilate synthase component I: BBSC_1337.
  Anthranilate <=> N-(5-Phospho-D-ribosyl)anthranilate. N-(5-Phospho-D-ribosyl)anthranilate + Diphosphate <=> Anthranilate + 5-Phospho-alpha-D-ribose 1-diphosphate (R01073, EC 2.4.2.18). Catalysed by anthranilate phosphoribosyltransferase: BBSC_1693.
  N-(5-Phospho-D-ribosyl)anthranilate <=> 1-(2-Carboxyphenylamino)-1-deoxy-D-ribulose 5-phosphate (R03509, EC 5.3.1.24). Catalysed by phosphoribosyl isomerase A: BBSC_1855.
  Indoleglycerol phosphate <=> L-Tryptophan. L-Serine + Indoleglycerol phosphate <=> L-Tryptophan + D-Glyceraldehyde 3-phosphate + H2O (R02722, EC 4.2.1.20). Catalysed by tryptophan synthase alpha chain: BBSC_1333; tryptophan synthase beta chain: BBSC_1334.
  L-Arogenate <=> L-Phenylalanine. L-Arogenate <=> L-Phenylalanine + H2O + CO2 (R00691, EC 4.2.1.51). Catalysed by chorismate mutase / prephenate dehydratase: BBSC_1742.
  L-Glutamate + L-Cysteine => gamma-L-Glutamyl-L-cysteine. ATP + L-Glutamate + L-Cysteine <=> ADP + Orthophosphate + gamma-L-Glutamyl-L-cysteine (R00894, EC 6.3.2.2). Catalysed by glutamate---cysteine ligase: BBSC_1974.
  trans,trans-Farnesyl diphosphate <=> di-trans,poly-cis-Undecaprenyl diphosphate. trans,trans-Farnesyl diphosphate + 8 Isopentenyl diphosphate <=> di-trans,poly-cis-Undecaprenyl diphosphate + 8 Diphosphate (R06447, EC 2.5.1.31). Catalysed by undecaprenyl diphosphate synthase: BBSC_1915.
  Acetyl-CoA <=> Malonyl-CoA. ATP + Acetyl-CoA + HCO3- <=> ADP + Orthophosphate + Malonyl-CoA (R00742, EC 6.4.1.2). Catalysed by acetyl-CoA/propionyl-CoA/long-chain acyl-CoA carboxylase, biotin carboxylase, biotin carboxyl carrier protein: BBSC_0377.
  Acetaldehyde <=> Acetate. Acetaldehyde + NAD+ + H2O <=> Acetate + NADH + H+ (R00710, EC 1.2.1.3). Catalysed by aldehyde dehydrogenase (NAD+): BBSC_0736.
  cis-beta-D-Glucosyl-2-hydroxycinnamate <=> cis-2-Hydroxycinnamate. cis-beta-D-Glucosyl-2-hydroxycinnamate + H2O <=> cis-2-Hydroxycinnamate + D-Glucose (R04998, EC 3.2.1.21). Catalysed by beta-glucosidase: BBSC_0825, BBSC_0883, BBSC_0885, BBSC_1965, BBSC_1970, BBSC_2440, BBSC_2546, BBSC_2550, BBSC_2553; beta-glucosidase: BBSC_0151.
  L-Aspartate <=> Oxaloacetate. L-Aspartate + 2-Oxoglutarate <=> Oxaloacetate + L-Glutamate (R00355, EC 2.6.1.1). Catalysed by aspartate aminotransferase: BBSC_0368; aspartate aminotransferase: BBSC_2196.
  Pyruvate <=> Phosphoenolpyruvate. ATP + Pyruvate <=> ADP + Phosphoenolpyruvate (R00200, EC 2.7.1.40). Catalysed by pyruvate kinase: BBSC_1400.
  Pyruvate <=> Acetyl-CoA. Pyruvate + CoA + NAD+ <=> Acetyl-CoA + CO2 + NADH + H+ (R00209, EC 1.2.1.104). Catalysed by dihydrolipoyl dehydrogenase: BBSC_1074.
  L-Tyrosine <=> 3-(4-Hydroxyphenyl)pyruvate. L-Tyrosine + 2-Oxoglutarate <=> 3-(4-Hydroxyphenyl)pyruvate + L-Glutamate (R00734, EC 2.6.1.1, 2.6.1.9). Catalysed by aspartate aminotransferase: BBSC_0368; histidinol-phosphate aminotransferase: BBSC_1859, BBSC_1914, BBSC_2286; aspartate aminotransferase: BBSC_2196.
  Dimethylallyl diphosphate <=> tRNA containing 6-isopentenyladenosine. Dimethylallyl diphosphate + tRNA adenine <=> Diphosphate + tRNA containing 6-isopentenyladenosine (R01122, EC 2.5.1.75). Catalysed by tRNA dimethylallyltransferase: BBSC_1708.
  Dimethylallyl diphosphate <=> 1-Hydroxy-2-methyl-2-butenyl 4-diphosphate. Dimethylallyl diphosphate + 2 Oxidized ferredoxin + H2O <=> 1-Hydroxy-2-methyl-2-butenyl 4-diphosphate + 2 Reduced ferredoxin + 2 H+ (R08210, EC 1.17.7.4). Catalysed by 4-hydroxy-3-methylbut-2-en-1-yl diphosphate reductase: BBSC_1760.
  Menaquinone <=> Menaquinol. Menaquinone + H+ + NADH <=> Menaquinol + NAD+ (R02964, EC 1.6.5.2). Catalysed by NAD(P)H dehydrogenase (quinone): BBSC_1291.
  6-Amino-6-deoxyfutalosine <=> Futalosine. 6-Amino-6-deoxyfutalosine + H2O <=> Futalosine + Ammonia (R10695, EC 3.5.4.40). Catalysed by aminodeoxyfutalosine deaminase: BBSC_0562.
